Pathway: Degradation of aromatic compounds - Microbacterium paludicola
KEGG pathway mpal01220
Organism: Microbacterium paludicola (Prokaryotes > Bacteria > Actinomycetota > Microbacterium)
Projected from a reference pathway through KEGG orthologs, so not all of it need apply to this organism.
Class: Pathway map

Microorganisms are known to be capable of degrading diverse chemical substances including man-made chemicals in the environment that are mostly aromatic compounds. This diagram illustrates combination patterns of reaction modules for biodegradation of aromatic compounds, consisting of three main types of ring dihydroxylation modules, followed by meta- or ortho-cleavage modules, together with an optional preprocessing module for converting methyl group to carboxyl group on the aromatic ring.

## Homoprotocatechuate degradation, homoprotocatechuate => 2-oxohept-3-enedioate (module M00533, partly present)
Step 1: 3,4-Dihydroxyphenylacetate => 2-Hydroxy-5-carboxymethylmuconate semialdehyde. Reaction R03303. No gene is listed for this step.
Step 2: 2-Hydroxy-5-carboxymethylmuconate semialdehyde => 5-Carboxymethyl-2-hydroxymuconate. 2-Hydroxy-5-carboxymethylmuconate semialdehyde + NAD+ + H2O <=> 5-Carboxymethyl-2-hydroxymuconate + NADH + H+ (R04418, EC 1.2.1.60). Catalysed by 5-carboxymethyl-2-hydroxymuconic-semialdehyde dehydrogenase: BO218_07725.
Step 3: 5-Carboxymethyl-2-hydroxymuconate => 5-Carboxy-2-oxohept-3-enedioate. Reaction R04379. No gene is listed for this step.
Step 4: 5-Carboxy-2-oxohept-3-enedioate => 2-Hydroxyhepta-2,4-dienedioate. 5-Carboxy-2-oxohept-3-enedioate <=> 2-Hydroxyhepta-2,4-dienedioate + CO2 (R04380, EC 4.1.1.68). Catalysed by 5-oxopent-3-ene-1,2,5-tricarboxylate decarboxylase / 2-hydroxyhepta-2,4-diene-1,7-dioate isomerase: BO218_07715.
Step 5: 2-Hydroxyhepta-2,4-dienedioate => 2-Oxohept-3-enedioate. 2-Oxohept-3-enedioate <=> 2-Hydroxyhepta-2,4-dienedioate (R04134, EC 5.3.3.-). Catalysed by 5-oxopent-3-ene-1,2,5-tricarboxylate decarboxylase / 2-hydroxyhepta-2,4-diene-1,7-dioate isomerase: BO218_07715.

## Further reactions
* Catechol => 2-Hydroxymuconate semialdehyde. Catechol + Oxygen <=> 2-Hydroxymuconate semialdehyde (R00816, EC 1.13.11.2). Catalysed by catechol 2,3-dioxygenase: BO218_10035.
* Acetaldehyde => Acetyl-CoA. Acetaldehyde + CoA + NAD+ <=> Acetyl-CoA + NADH + H+ (R00228, EC 1.2.1.10). Catalysed by acetaldehyde dehydrogenase / alcohol dehydrogenase: BO218_05460.
* 4-Methylcatechol => 2-Hydroxy-5-methyl-cis,cis-muconic semialdehyde. 4-Methylcatechol + Oxygen <=> 2-Hydroxy-5-methyl-cis,cis-muconic semialdehyde (R05295, EC 1.13.11.2). Catalysed by catechol 2,3-dioxygenase: BO218_10035.
* trans-Cinnamate => cis-3-(3-Carboxyethenyl)-3,5-cyclohexadiene-1,2-diol. trans-Cinnamate + Oxygen + NADH + H+ <=> cis-3-(3-Carboxyethenyl)-3,5-cyclohexadiene-1,2-diol + NAD+ (R06783, EC 1.14.12.19). Catalysed by 3-phenylpropionate/trans-cinnamate dioxygenase ferredoxin component: BO218_04960.
* 4-Methylbenzyl alcohol => p-Tolualdehyde. 4-Methylbenzyl alcohol + NAD+ <=> p-Tolualdehyde + NADH + H+ (R05282, EC 1.1.1.90). Catalysed by aryl-alcohol dehydrogenase: BO218_15825.
* 2-Methylbenzyl alcohol => 2-Methylbenzaldehyde. 2-Methylbenzyl alcohol + NAD+ <=> 2-Methylbenzaldehyde + NADH + H+ (R05348, EC 1.1.1.90). Catalysed by aryl-alcohol dehydrogenase: BO218_15825.
* 3-Methylbenzyl alcohol => 3-Methylbenzaldehyde. 3-Methylbenzyl alcohol + NAD+ <=> 3-Methylbenzaldehyde + NADH + H+ (R05347, EC 1.1.1.90). Catalysed by aryl-alcohol dehydrogenase: BO218_15825.
* Benzyl alcohol => Benzaldehyde. Benzyl alcohol + NAD+ <=> Benzaldehyde + NADH + H+ (R01763, EC 1.1.1.90). Catalysed by aryl-alcohol dehydrogenase: BO218_15825.
* 2-Hydroxycyclohexane-1-carbonyl-CoA => 2-Oxocyclohexane-1-carbonyl-CoA. 2-Hydroxycyclohexane-1-carbonyl-CoA + NAD+ <=> 2-Oxocyclohexane-1-carbonyl-CoA + NADH + H+ (R05582, EC 1.1.1.-). Catalysed by 2-hydroxycyclohexanecarboxyl-CoA dehydrogenase: BO218_09905.
* 2,3-Dihydroxytoluene => 2-Hydroxy-6-keto-2,4-heptadienoate. 2,3-Dihydroxytoluene + Oxygen <=> 2-Hydroxy-6-keto-2,4-heptadienoate (R04089, EC 1.13.11.2). Catalysed by catechol 2,3-dioxygenase: BO218_10035.
* Adipate semialdehyde => Adipate. Adipate semialdehyde + NADP+ + H2O <=> Adipate + NADPH + H+ (R05099, EC 1.2.1.4). Catalysed by NADP-dependent aldehyde dehydrogenase: BO218_08130, BO218_12285.
* 3-Vinylcatechol => 2-Hydroxy-6-oxoocta-2,4,7-trienoate. 3-Vinylcatechol + Oxygen <=> 2-Hydroxy-6-oxoocta-2,4,7-trienoate (R05404, EC 1.13.11.2). Catalysed by catechol 2,3-dioxygenase: BO218_10035.
* Phenylpropanoate => cis-3-(Carboxy-ethyl)-3,5-cyclo-hexadiene-1,2-diol. Phenylpropanoate + Oxygen + NADH + H+ <=> cis-3-(Carboxy-ethyl)-3,5-cyclo-hexadiene-1,2-diol + NAD+ (R06782, EC 1.14.12.19). Catalysed by 3-phenylpropionate/trans-cinnamate dioxygenase ferredoxin component: BO218_04960.
* 1-Hydroxymethylnaphthalene => 1-Naphthaldehyde. 1-Hydroxymethylnaphthalene + NAD+ <=> 1-Naphthaldehyde + NADH + H+ (R06917, EC 1.1.1.1). Catalysed by acetaldehyde dehydrogenase / alcohol dehydrogenase: BO218_05460.
* (2-Naphthyl)methanol => 2-Naphthaldehyde. (2-Naphthyl)methanol + NAD+ <=> 2-Naphthaldehyde + NADH + H+ (R06927, EC 1.1.1.1). Catalysed by acetaldehyde dehydrogenase / alcohol dehydrogenase: BO218_05460.
